Path2Models BMID000000141918: Citrate cycle (TCA cycle)
Organism: Corynebacterium jeikeium (strain K411)
22 reactions and 25 genes.
The model assigns no subsystems; reactions are grouped by the KEGG pathway of their KEGG reaction, so a group may be only a fragment of its pathway. Arrows are two-way because the pipeline did not curate directions.

1. oxalosuccinate carboxy-lyase (2-oxoglutarate-forming), EC 1.1.1.41, 1.1.1.42, 4.1.1.-
   H(+) + oxalatosuccinate(3-) <=> CO(2) + 2-oxoglutarate  (intracellular)
   Genes: jk1693 or MetaCyc_GJ8V_1742_MONOMER

2. R00621, EC 1.2.4.2
   2 H(+) + 2-oxoglutarate + Thiamine diphosphate <=> CO(2) + 3-Carboxy-1-hydroxypropyl-ThPP  (intracellular)
   Genes: jk1373 or jk0707 or jk1936

3. R03316, EC 1.2.4.2
   [Dihydrolipoyllysine-residue succinyltransferase] S-succinyldihydrolipoyllysine + Thiamine diphosphate <=> 3-Carboxy-1-hydroxypropyl-ThPP + Enzyme N6-(lipoyl)lysine  (intracellular)
   Genes: jk1373 or jk0707 or jk1936

4. R03270, EC 1.2.4.1
   H(+) + [Dihydrolipoyllysine-residue acetyltransferase] S-acetyldihydrolipoyllysine + Thiamine diphosphate <=> 2-Hydroxyethyl-ThPP + Enzyme N6-(lipoyl)lysine  (intracellular)
   Genes: jk0661 or jk1936

5. pyruvate:thiamin diphosphate acetaldehydetransferase (decarboxylating), EC 1.2.4.1, 2.2.1.6, 4.1.1.1
   H(+) + H(+) + pyruvate + Thiamine diphosphate <=> CO(2) + 2-Hydroxyethyl-ThPP  (intracellular)
   Genes: jk0661 or jk1299 or jk1300 or jk1936 or MetaCyc_GJ8V_744_MONOMER or MetaCyc_GJ8V_688_MONOMER

6. GTP:oxaloacetate carboxy-lyase (adding GTP;phosphoenolpyruvate-forming), EC 4.1.1.32
   H(+) + oxaloacetate + GTP <=> CO(2) + GDP(2-) + phosphoenolpyruvate  (intracellular)
   Genes: jk0151 or jk0998 or MetaCyc_GJ8V_157_MONOMER

7. ITP:oxaloacetate carboxy-lyase (adding ITP; phosphoenolpyruvate-forming), EC 4.1.1.32, 4.1.1.49
   H(+) + CO(2) + phosphoenolpyruvate + IDP <=> ITP(3-) + oxaloacetate  (intracellular)
   Genes: jk0151 or jk0998

8. acetyl-CoA:oxaloacetate C-acetyltransferase (thioester-hydrolysing), EC 2.3.3.1, 2.3.3.3, 4.1.3.7
   H2O + acetyl-CoA(4-) + oxaloacetate <=> H(+) + CoA + citrate  (intracellular)
   Genes: jk0426 or jk1547 or MetaCyc_GJ8V_442_MONOMER

9. citrate hydro-lyase (cis-aconitate-forming), EC 4.2.1.3, 4.2.1.4
   H2O + cis-aconitate(3-) <=> citrate  (intracellular)
   Genes: jk0969 or MetaCyc_GJ8V_1004_MONOMER

10. acetyl-CoA:oxaloacetate C-acetyltransferase [(pro-S)-carboxymethyl-forming, ADP-phosphorylating], EC 2.3.3.8, 4.1.3.6
   CoA + citrate + ATP <=> acetyl-CoA(4-) + oxaloacetate + ADP + phosphate  (intracellular)
   Genes: jk0426 or jk1547

11. pyruvate:ferredoxin 2-oxidoreductase (CoA-acetylating), EC 1.2.7.-, 1.2.7.1
   H(+) + CO(2) + reduced ferredoxin + acetyl-CoA(4-) <=> CoA + oxidized ferredoxin + pyruvate  (intracellular)
   Genes: jk0661 or jk1936

12. 2-oxoglutarate:ferredoxin oxidoreductase (decarboxylating), EC 1.2.7.3
   2 H(+) + CO(2) + 2 reduced ferredoxin + succinyl-CoA(5-) <=> CoA + 2 oxidized ferredoxin + 2-oxoglutarate  (intracellular)
   Genes: jk0707 or jk1373 or jk1936

13. Isocitrate:NAD+ oxidoreductase (decarboxylating), EC 1.1.1.286, 1.1.1.41
   NAD(+) + isocitrate(3-) <=> NADH(2-) + CO(2) + 2-oxoglutarate  (intracellular)
   Genes: jk1693

14. ATP:oxaloacetate carboxy-lyase (transphosphorylating;phosphoenolpyruvate-forming), EC 4.1.1.49
   CO(2) + ADP + phosphoenolpyruvate <=> ATP + oxaloacetate  (intracellular)
   Genes: jk0151 or jk0998

15. (S)-malate:NAD+ oxidoreductase, EC 1.1.1.299, 1.1.1.37, 1.1.1.38
   H(+) + NADH(2-) + oxaloacetate <=> NAD(+) + (S)-malate  (intracellular)
   Genes: jk0548 or MetaCyc_GJ8V_573_MONOMER

16. (S)-malate hydro-lyase (fumarate-forming), EC 4.2.1.2
   H2O + fumarate(2-) <=> (S)-malate  (intracellular)
   Genes: jk1454 or MetaCyc_GJ8V_1500_MONOMER

17. enzyme N6-(dihydrolipoyl)lysine:NAD+ oxidoreductase, EC 1.8.1.4
   H(+) + NADH(2-) + Enzyme N6-(lipoyl)lysine <=> dihydrolipoylprotein + NAD(+)  (intracellular)
   Genes: jk1936 or jk0707 or jk1373 or jk0661

18. succinyl-CoA:enzyme N6-(dihydrolipoyl)lysine S-succinyltransferase, EC 2.3.1.61
   dihydrolipoylprotein + succinyl-CoA(5-) <=> CoA + [Dihydrolipoyllysine-residue succinyltransferase] S-succinyldihydrolipoyllysine  (intracellular)
   Genes: jk0707 or jk1373 or jk1936

19. acetyl-CoA:enzyme N6-(dihydrolipoyl)lysine S-acetyltransferase, EC 2.3.1.12
   dihydrolipoylprotein + acetyl-CoA(4-) <=> CoA + [Dihydrolipoyllysine-residue acetyltransferase] S-acetyldihydrolipoyllysine  (intracellular)
   Genes: jk0661 or jk1936

20. Isocitrate:NADP+ oxidoreductase, EC 1.1.1.42
   H(+) + oxalatosuccinate(3-) + NADPH <=> NADP(+) + isocitrate(3-)  (intracellular)
   Genes: jk1693

21. isocitrate hydro-lyase (cis-aconitate-forming), EC 4.2.1.3
   H2O + cis-aconitate(3-) <=> isocitrate(3-)  (intracellular)
   Genes: jk0969

22. Succinate:ubiquinone oxidoreductase, EC 1.3.5.1
   succinate(2-) + Ubiquinone <=> Ubiquinol + fumarate(2-)  (intracellular)
   Genes: jk1927 or jk1928 or jk1929